PWY-8187 in an organism or community that the file does not name
Subsystem of IAI1 (PaulineGHG/aucomana), a genome-scale metabolic model of an organism or community that the file does not name. It holds 4 reactions and 4 genes.

1. ornithine carbamoyltransferase 1
   L-ornithine + carbamoyl phosphate <-> H+ + L-citrulline + phosphate  (cytosol)
   Genes: (ECIAI1_4485) or (ECIAI1_2990)

2. Ornithine--oxo-glutarate aminotransferase
   L-ornithine + 2-oxoglutarate <-> L-glutamate-5-semialdehyde + L-glutamate  (cytosol)
   Genes: ECIAI1_3220

3. L-glutamate 5-semialdehyde dehydratase (spontaneous)
   H+ + H2O + (S)-1-pyrroline-5-carboxylate <-> L-glutamate-5-semialdehyde  (cytosol)

4. pyrroline-5-carboxylate reductase, NAD(P)-binding
   (S)-1-pyrroline-5-carboxylate + NAD(P)H + 2 H+ -> L-proline + NAD(P)+  (cytosol)
   Genes: ECIAI1_0386

Genes: ECIAI1_4485, ECIAI1_2990, ECIAI1_3220, ECIAI1_0386